Stanieria-Cyanosphaera (paromita98/RECONSTRUCTION-OF-GENOME-SCALE-METABOLIC-MODEL): GDP-L-fucose biosynthesis I (from GDP-D-mannose)
Organism: Stanieria cyanosphaera
4 reactions and 2 genes.

- GDP-mannose -> H2O + GDP-4-dehydro-D-rhamnose in the cytosol. GDP-mannose 4,6-hydro-lyase (GDP-4-dehydro-6-deoxy-D-mannose-forming) (EC 4.2.1.47), encoded by NC_019748_1_1739839_1740771 or NC_019748_1_3968971_3968000. KEGG R00888; MetaNetX MNXR100377.
- NADP + GDP-L-fucose <-> H+ + NADPH + GDP-4-dehydro-D-rhamnose in the cytosol. GDP-L-fucose:NADP+ 4-oxidoreductase (3,5-epimerizing) (EC 1.1.1.271), no gene assigned. KEGG R05692; MetaNetX MNXR100108.
- GDP-4-dehydro-D-rhamnose <-> GDP-4-keto-6-L-deoxygalactose in the cytosol. rxn04865 (EC 1.1.1.271), no gene assigned. KEGG R07059; MetaNetX MNXR110768.
- H+ + NADPH + GDP-4-keto-6-L-deoxygalactose <-> NADP + GDP-L-fucose in the cytosol. rxn04866 (EC 1.1.1.271), no gene assigned. KEGG R07060; MetaNetX MNXR110769.

Genes: NC_019748_1_1739839_1740771, NC_019748_1_3968971_3968000